One subsystem of Escherichia coli str. K-12 substr. MG1655 merged with RP_model_1_1 (brsynth/rptools), a genome-scale metabolic model of Escherichia coli K-12: 45 reactions and 23 genes.
The model file names no subsystems; reactions are grouped by the subsystem or pathway that their identifiers have in BiGG, VMH, KEGG or MetaCyc, so a group may be only a fragment of its pathway.

1. R28766662, EC 2.7.4.3
   AMP + ATP ⇌ 2 ADP  (cytoplasm)
   Genes: KAD_ECOLI

2. R36C11FB5, EC 2.4.2.22, 2.4.2.7, 2.4.2.8
   guanine + 5-phospho-alpha-D-ribose 1-diphosphate → diphosphate + GMP  (cytoplasm)
   Genes: HPRT_ECOLI or XGPT_ECOLI

3. R319FC596, EC 1.7.1.7
   2 H(+) + GMP + NADPH → IMP + NH4(+) + NADP(+)  (cytoplasm)
   Genes: GUAC_ECOLI

4. R66288949, EC 1.1.1.205
   IMP + H2O + NAD(+) → H(+) + NADH + XMP  (cytoplasm)
   Genes: IMDH_ECOLI

5. RE1876561, EC 6.3.5.2
   H2O + XMP + ATP + L-glutamine → 2 H(+) + diphosphate + GMP + AMP + L-glutamate  (cytoplasm)
   Genes: GUAA_ECOLI

6. R455A49C3, EC 2.7.4.8
   GMP + ATP ⇌ GDP + ADP  (cytoplasm)
   Genes: KGUA_ECOLI

7. RA22B3905, EC 3.1.3.5
   GMP + H2O → guanosine + phosphate  (cytoplasm)
   Genes: SURE_ECOLI

8. R552B9837, EC 2.4.2.1, 2.4.2.15
   guanine + alpha-D-ribose 1-phosphate ⇌ guanosine + phosphate  (cytoplasm)
   Genes: DEOD_ECOLI or XAPA_ECOLI

9. R821343E1, EC 2.7.1.73
   ATP + guanosine → H(+) + GMP + ADP  (cytoplasm)
   Genes: INGK_ECOLI

10. RE502D1FD, EC 3.1.3.5
   H2O + XMP → xanthosine + phosphate  (cytoplasm)
   Genes: SURE_ECOLI

11. R86A29F14, EC 3.2.2.1
   H2O + xanthosine → xanthine + D-ribose  (cytoplasm)
   Genes: RIHC_ECOLI

12. R62A6333, EC 2.4.2.22
   xanthine + 5-phospho-alpha-D-ribose 1-diphosphate → diphosphate + XMP  (cytoplasm)
   Genes: XGPT_ECOLI

13. RB5189393, EC 2.4.2.-, 2.4.2.1
   xanthine + alpha-D-ribose 1-phosphate ⇌ xanthosine + phosphate  (cytoplasm)
   Genes: XAPA_ECOLI

14. R8796A875, EC 3.1.3.5, 3.1.3.99
   IMP + H2O → inosine + phosphate  (cytoplasm)
   Genes: SURE_ECOLI

15. R121989DB, EC 2.7.1.73
   ATP + inosine → H(+) + IMP + ADP  (cytoplasm)
   Genes: INGK_ECOLI

16. R4EA4F2F7, EC 2.4.2.1, 2.4.2.15
   hypoxanthine + alpha-D-ribose 1-phosphate ⇌ inosine + phosphate  (cytoplasm)
   Genes: DEOD_ECOLI or XAPA_ECOLI

17. RF9CBCBAA, EC 3.2.2.1, 3.2.2.2, 3.2.2.8
   H2O + inosine → hypoxanthine + D-ribose  (cytoplasm)
   Genes: RIHC_ECOLI

18. R5714A26, EC 2.4.2.8
   hypoxanthine + 5-phospho-alpha-D-ribose 1-diphosphate → diphosphate + IMP  (cytoplasm)
   Genes: HPRT_ECOLI or XGPT_ECOLI

19. RAB7F323F, EC 2.4.2.1, 2.4.2.4
   2-deoxy-D-ribose 1-phosphate + hypoxanthine ⇌ phosphate + 2'-deoxyinosine  (cytoplasm)
   Genes: DEOD_ECOLI or XAPA_ECOLI

20. R40B289AD, EC 3.1.3.5
   H2O + XMP → xanthosine + phosphate  (periplasmic space)
   Genes: APHA_ECOLI or USHA_ECOLI

21. R432859D4, EC 3.1.3.5
   GMP + H2O → guanosine + phosphate  (periplasmic space)
   Genes: APHA_ECOLI or USHA_ECOLI

22. R4F682028, EC 3.1.3.5, 3.1.3.99
   IMP + H2O → inosine + phosphate  (periplasmic space)
   Genes: APHA_ECOLI or USHA_ECOLI

23. R525AE5C5, EC 3.6.1.8, 3.6.1.9
   H2O + ATP → H(+) + diphosphate + AMP  (cytoplasm)
   Genes: MAZG_ECOLI

24. R5A5D106D, EC 2.4.2.1, 2.4.2.4
   2-deoxy-D-ribose 1-phosphate + guanine ⇌ 2'-deoxyguanosine + phosphate  (cytoplasm)
   Genes: DEOD_ECOLI or XAPA_ECOLI

25. R77447400, EC 3.5.4.3
   H(+) + H2O + guanine → NH4(+) + xanthine  (cytoplasm)
   Genes: GUAD_ECOLI

26. R7E2E7140, EC 3.1.3.5
   AMP + H2O → adenosine + phosphate  (periplasmic space)
   Genes: APHA_ECOLI or USHA_ECOLI

27. R815BFA1D, EC 2.7.4.12, 2.7.4.13, 2.7.4.8
   ATP + dGMP ⇌ dGDP + ADP  (cytoplasm)
   Genes: KGUA_ECOLI

28. R85F605B7, EC 3.1.3.5, 3.1.3.89
   H2O + dAMP → 2'-deoxyadenosine + phosphate  (periplasmic space)
   Genes: APHA_ECOLI or USHA_ECOLI

29. R91C4DFB8, EC 3.1.3.6
   3'-AMP + H2O → adenosine + phosphate  (periplasmic space)
   Genes: CPDB_ECOLI

30. R96A43781, EC 3.1.3.5, 3.1.3.89
   H2O + dGMP → 2'-deoxyguanosine + phosphate  (cytoplasm)
   Genes: 5DNU_ECOLI or SURE_ECOLI

31. RC16F2CB0, EC 3.1.3.5
   AMP + H2O → adenosine + phosphate  (cytoplasm)
   Genes: SURE_ECOLI

32. R44757C01, EC 2.4.2.1
   adenine + alpha-D-ribose 1-phosphate ⇌ adenosine + phosphate  (cytoplasm)
   Genes: DEOD_ECOLI

33. R54EE4D23, EC 3.2.2.1, 3.2.2.7, 3.2.2.8
   H2O + adenosine → adenine + D-ribose  (cytoplasm)
   Genes: RIHC_ECOLI

34. R156511C, EC 2.4.2.1, 2.4.2.4
   2-deoxy-D-ribose 1-phosphate + adenine ⇌ 2'-deoxyadenosine + phosphate  (cytoplasm)
   Genes: DEOD_ECOLI

35. R4BA51054, EC 3.5.4.4
   H(+) + H2O + 2'-deoxyadenosine → NH4(+) + 2'-deoxyinosine  (cytoplasm)
   Genes: ADD_ECOLI

36. R9C45651E, EC 3.5.4.2
   H(+) + adenine + H2O → NH4(+) + hypoxanthine  (cytoplasm)
   Genes: ADEC_ECOLI

37. RCB51EE07, EC 2.4.2.7, 2.4.2.8
   adenine + 5-phospho-alpha-D-ribose 1-diphosphate → diphosphate + AMP  (cytoplasm)
   Genes: APT_ECOLI

38. R973F82C0, EC 3.5.4.4
   H(+) + H2O + adenosine → NH4(+) + inosine  (cytoplasm)
   Genes: ADD_ECOLI

39. RCA3AEEE9, EC 2.7.1.20, 2.7.1.74
   adenosine + ATP → H(+) + AMP + ADP  (cytoplasm)
   Genes: KAD_ECOLI

40. RC2D8CC50, EC 2.7.4.6
   ATP + GDP ⇌ GTP + ADP  (cytoplasm)
   Genes: KAD_ECOLI or NDK_ECOLI

41. RC7CCC580, EC 3.1.5.1
   H2O + dGTP → H(+) + triphosphate + 2'-deoxyguanosine  (cytoplasm)
   Genes: DGTP_ECOLI

42. RD1F58F26, EC 2.7.4.11, 2.7.4.13, 2.7.4.3
   dADP + ADP ⇌ ATP + dAMP  (cytoplasm)
   Genes: KAD_ECOLI

43. R797FEAF7, EC 3.1.3.5, 3.1.3.89
   H2O + dAMP → 2'-deoxyadenosine + phosphate  (cytoplasm)
   Genes: 5DNU_ECOLI or SURE_ECOLI

44. RF6B64CF0, EC 3.1.3.5, 3.1.3.89
   H2O + dGMP → 2'-deoxyguanosine + phosphate  (periplasmic space)
   Genes: APHA_ECOLI or USHA_ECOLI

45. RFB2140F8, EC 3.1.3.6
   H2O + 3'-GMP → guanosine + phosphate  (periplasmic space)
   Genes: CPDB_ECOLI

Subsystem: seed:Purine conversions/dGDP to dGMP